A KEGG organism pathway
Organism: Listeria monocytogenes J0161 (Prokaryotes > Bacteria > Bacilli > Listeria)
Genes are placed on KEGG's reference pathway by orthology. The organism may not use every step.

[Reactions]
  Daidzin => Daidzein. Daidzin + H2O <=> Daidzein + beta-D-Glucose (R13051, EC 3.2.1.21). Catalysed by beta-glucosidase: LMOG_01711, LMOG_02796; beta-glucosidase: LMOG_02709.
  Genistin => Genistein. Genistin + H2O <=> Genistein + beta-D-Glucose (R13052, EC 3.2.1.21). Catalysed by beta-glucosidase: LMOG_01711, LMOG_02796; beta-glucosidase: LMOG_02709.
  Isoquercitrin => Quercetin. Isoquercitrin + H2O <=> Quercetin + beta-D-Glucose (R13065, EC 3.2.1.21). Catalysed by beta-glucosidase: LMOG_01711, LMOG_02796; beta-glucosidase: LMOG_02709.
  Naringenin 7-O-beta-D-glucoside => Naringenin. Naringenin 7-O-beta-D-glucoside + H2O <=> Naringenin + beta-D-Glucose (R13081, EC 3.2.1.21). Catalysed by beta-glucosidase: LMOG_01711, LMOG_02796; beta-glucosidase: LMOG_02709.

The pathway described above: Degradation of flavonoids - Listeria monocytogenes J0161
KEGG pathway lmj00946
Class: Metabolism > Biosynthesis of other secondary metabolites
